Sugar Metabolism in Mycobacterium tuberculosis H37Rv
Subsystem of Published model iNJ661m, a genome-scale metabolic model of Mycobacterium tuberculosis H37Rv. It holds 2 reactions and 2 genes.
The model file names no subsystems; reactions are grouped by the subsystem or pathway that their identifiers have in BiGG, VMH, KEGG or MetaCyc, so a group may be only a fragment of its pathway.

1. maltooligosyltrehalose synthase (MOTS)
   Maltoheptaose => maltooligosyltrehalose  (cytoplasm)
   Genes: treY [Rv1563c]

2. maltooligosyltrehalose trehalohydrolase (MOTH)
   H2O + maltooligosyltrehalose => Maltopentaose + Trehalose  (cytoplasm)
   Genes: treZ [Rv1562c]